MAG4 (Sahak212/metabolic_models): trehalose degradation IV
Organism: an organism or community that the file does not name
3 reactions and 2 genes.

1. ATP:D-glucose 6-phosphotransferase (rxn00216_c0), EC 2.7.1.1, 2.7.1.2
   ATP + D-Glucose => H+ + ADP + D-glucose-6-phosphate  (cytosol)
   Genes: contig_2_141980_142921 or contig_4_1364954_1364022

2. ATP:beta-D-glucose 6-phosphotransferase (rxn01169_c0), EC 2.7.1.1, 2.7.1.2
   ATP + beta-D-Glucose => H+ + ADP + beta-D-Glucose 6-phosphate  (cytosol)
   Genes: contig_2_141980_142921 or contig_4_1364954_1364022

3. ATP:alpha-D-glucose 6-phosphotransferase (rxn15249_c0), EC 2.7.1.1, 2.7.1.2
   ATP + ALPHA-D-GLUCOSE => H+ + ADP + 6-O-phosphonato-alpha-D-glucopyranose  (cytosol)
   Genes: contig_2_141980_142921 or contig_4_1364954_1364022